One subsystem of Frigoribacterium sp. Leaf8 (dtriadis/ModelSEEDpy), a genome-scale metabolic model of Frigoribacterium sp. Leaf8: 9 reactions and 16 genes.
The model file names no subsystems; reactions are grouped by the subsystem or pathway that their identifiers have in BiGG, VMH, KEGG or MetaCyc, so a group may be only a fragment of its pathway.

reaction | equation | compartment | EC | gene rule | PMID
(2S,3R)-3-hydroxybutane-1,2,3-tricarboxylate pyruvate-lyase (succinate-forming) | Methylisocitrate <-> Pyruvate + Succinate | cytosol | 4.1.3.30 | ASL10_RS14245 | -
ATP:propanoate adenylyltransferase | ATP + Propionate -> PPi + Propionyladenylate | cytosol | 6.2.1.1, 6.2.1.17 | ASL10_RS00480 | -
Propionyladenylate:CoA propionyltransferase | CoA + Propionyladenylate -> AMP + H+ + Propionyl-CoA | cytosol | 6.2.1.1, 6.2.1.17 | ASL10_RS00480 or ASL10_RS00815 or ASL10_RS08880 or ASL10_RS14830 | -
propanoyl-CoA:oxaloacetate C-propanoyltransferase (thioester-hydrolysing, 1-carboxyethyl-forming) | H2O + Oxaloacetate + Propionyl-CoA -> CoA + H+ + 2-Methylcitrate | cytosol | 2.3.3.5, 4.1.3.31 | ASL10_RS13760 | -
2-Hydroxybutane-1,2,3-tricarboxylate hydro-lyase | 2-Methylcitrate <-> H2O + cis-2-Methylaconitate | cytosol | 4.2.1.79 | ASL10_RS14250 | -
(2S,3R)-3-Hydroxybutane-1,2,3-tricarboxylate hydro-lyase | Methylisocitrate <-> H2O + cis-2-Methylaconitate | cytosol | 4.2.1.99 | ASL10_RS06195 | -
propanoyl-CoA:phosphate propanoyltransferase | Phosphate + Propionyl-CoA <-> CoA + Propionyl phosphate | cytosol | 2.3.1.-, 2.3.1.222, 2.3.1.8 | ASL10_RS08975 | -
Propanoate:CoA ligase (ADP-forming) | ATP + CoA + Propionate -> ADP + Phosphate + Propionyl-CoA | cytosol | 6.2.1.13 | ASL10_RS00480 | -
Propane-1,3-diol:NAD+ 1-oxidoreductase | NADH + H+ + Propanal <-> NAD + Optal | cytosol | 1.1.1.1, 1.1.1.202 | ASL10_RS00455 or ASL10_RS02370 or ASL10_RS03285 or ASL10_RS04065 or ASL10_RS04320 or ASL10_RS04340 or ASL10_RS09790 | -

Subsystem: Propanoate metabolism